One subsystem of KBase model GCF_000969765.1, a genome-scale metabolic model of Mycoplasmopsis synoviae ATCC 25204: 13 reactions and 5 genes.
The model file names no subsystems; reactions are grouped by the subsystem or pathway that their identifiers have in BiGG, VMH, KEGG or MetaCyc, so a group may be only a fragment of its pathway.

- CoA + apo-ACP <=> Adenosine 3-5-bisphosphate + ACP in the cytosol. CoA:apo-[acyl-carrier-protein] pantetheinephosphotransferase (EC 2.7.8.-, 2.7.8.7), encoded by VY93_RS00540.
- Adenosine 3-5-bisphosphate + 2 H+ + Phosphopantetheine => H2O + CoA in the cytosol. acyl carrier protein synthase, mitochondrial, no gene assigned.
- NADPH + H+ + ALCTT => NADP + 2,3-Dihydroxy-isovalerate in the cytosol. 2,3-Dihydroxy-3-methylbutanoate:NADP+ oxidoreductase (isomerizing) (EC 1.1.1.86), no gene assigned.
- 2,3-Dihydroxy-isovalerate => H2O + 3-Methyl-2-oxobutanoate in the cytosol. 2,3-Dihydroxy-3-methylbutanoate hydro-lyase (EC 4.2.1.9), no gene assigned.
- H2O + 3-Methyl-2-oxobutanoate + 5-10-Methylenetetrahydrofolate => Tetrahydrofolate + 2-Dehydropantoate in the cytosol. 5,10-Methylenetetrahydrofolate:3-methyl-2-oxobutanoate hydroxymethyltransferase (EC 2.1.2.11), no gene assigned.
- NADPH + H+ + 2-Dehydropantoate => NADP + Pantoate in the cytosol. (R)-Pantoate:NADP+ 2-oxidoreductase (EC 1.1.1.169), no gene assigned.
- beta-Alanine + Pantoate => H2O + PAN in the cytosol. Pantothenate amidohydrolase (EC 3.5.1.22), no gene assigned.
- ATP + PAN <=> ADP + H+ + 4-phosphopantothenate in the cytosol. ATP:pantothenate 4'-phosphotransferase (EC 2.7.1.33), encoded by VY93_RS00030.
- CTP + L-Cysteine + 4-phosphopantothenate => PPi + CMP + 2 H+ + (R)-4'-Phosphopantothenoyl-L-cysteine in the cytosol. (R)-4'-Phosphopantothenate:L-cysteine ligase (EC 6.3.2.5), encoded by coaBC.
- H+ + (R)-4'-Phosphopantothenoyl-L-cysteine => CO2 + Phosphopantetheine in the cytosol. N-[(R)-4'-Phosphopantothenoyl]-L-cysteine carboxy-lyase (EC 4.1.1.36), encoded by coaBC.
- ATP + Phosphopantetheine <=> PPi + Dephospho-CoA in the cytosol. ATP:pantetheine-4'-phosphate adenylyltransferase (EC 2.7.7.3), encoded by coaD.
- ATP + Dephospho-CoA => ADP + CoA + H+ in the cytosol. ATP:dephospho-CoA 3'-phosphotransferase (EC 2.7.1.24), encoded by VY93_RS02870.
- ATP + L-Cysteine + 4-phosphopantothenate => PPi + AMP + 2 H+ + (R)-4'-Phosphopantothenoyl-L-cysteine in the cytosol. (R)-4'-Phosphopantothenate:L-cysteine ligase (EC 6.3.2.5, 6.3.2.51), encoded by coaBC.

Subsystem: Pantothenate and CoA biosynthesis